bin24.mdl (vicru93/Community-scale-metabolic-modelling-in-AD): Alternate Carbon Metabolism
Organism: an organism or community that the file does not name
6 reactions and 13 genes.
The model file names no subsystems; reactions are grouped by the subsystem or pathway that their identifiers have in BiGG, VMH, KEGG or MetaCyc, so a group may be only a fragment of its pathway.

1. Lactose galactohydrolase (rxn00816_c0), EC 3.2.1.23, 3.2.1.108
   H2O + LACT ⇌ D-Glucose + Galactose  (cytosol)
   Genes: bin24_SPAdes_re-assembly_contigs.fa_assembly.RAST.CDS.817 and bin24_SPAdes_re-assembly_contigs.fa_assembly.RAST.CDS.439 and bin24_SPAdes_re-assembly_contigs.fa_assembly.RAST.CDS.1035 and bin24_SPAdes_re-assembly_contigs.fa_assembly.RAST.CDS.439_mRNA and bin24_SPAdes_re-assembly_contigs.fa_assembly.RAST.CDS.817_mRNA and bin24_SPAdes_re-assembly_contigs.fa_assembly.RAST.CDS.1035_mRNA
   Rhea 28662, 10079; KEGG R06114, R01100; MetaNetX MNXR101000

2. Amylomaltase (maltohexaose) (rxn08129_c0), EC 2.4.1.25
   Maltose + Maltohexaose ⇌ D-Glucose + Maltoheptaose  (cytosol)
   Genes: bin24_SPAdes_re-assembly_contigs.fa_assembly.RAST.CDS.569_mRNA and bin24_SPAdes_re-assembly_contigs.fa_assembly.RAST.CDS.569
   MetaNetX MNXR138050

3. D-mannose-6-phosphate aldose-ketose-isomerase (rxn00559_c0), EC 5.3.1.8
   D-mannose-6-phosphate ⇌ D-fructose-6-phosphate  (cytosol)
   Genes: bin24_SPAdes_re-assembly_contigs.fa_assembly.RAST.CDS.1152
   Rhea 12359; KEGG R00772; MetaNetX MNXR138575

4. Glycerone phosphate phosphohydrolase (alkaline optimum) (rxn00743_c0), EC 3.1.3.2, 3.1.3.1
   H2O + Glycerone-phosphate → Phosphate + Glycerone  (cytosol)
   Genes: bin24_SPAdes_re-assembly_contigs.fa_assembly.RAST.CDS.294_mRNA and bin24_SPAdes_re-assembly_contigs.fa_assembly.RAST.CDS.294
   Rhea 51729, 51731; KEGG R01010; MetaNetX MNXR95764

5. Maltodextrin phosphorylase (maltohexaose) (rxn08942_c0)
   Phosphate + Maltohexaose ⇌ Glucose-1-phosphate + Maltopentaose  (cytosol)
   Genes: bin24_SPAdes_re-assembly_contigs.fa_assembly.RAST.CDS.46 and bin24_SPAdes_re-assembly_contigs.fa_assembly.RAST.CDS.46_mRNA
   MetaNetX MNXR138620, MNXR140397

6. Maltodextrin phosphorylase (maltopentaose) (rxn08941_c0)
   Phosphate + Maltopentaose ⇌ Glucose-1-phosphate + Maltotetraose  (cytosol)
   Genes: bin24_SPAdes_re-assembly_contigs.fa_assembly.RAST.CDS.46 and bin24_SPAdes_re-assembly_contigs.fa_assembly.RAST.CDS.46_mRNA
   MetaNetX MNXR138619, MNXR140396

Genes: bin24_SPAdes_re-assembly_contigs.fa_assembly.RAST.CDS.817, bin24_SPAdes_re-assembly_contigs.fa_assembly.RAST.CDS.439, bin24_SPAdes_re-assembly_contigs.fa_assembly.RAST.CDS.1035, bin24_SPAdes_re-assembly_contigs.fa_assembly.RAST.CDS.439_mRNA, bin24_SPAdes_re-assembly_contigs.fa_assembly.RAST.CDS.817_mRNA, bin24_SPAdes_re-assembly_contigs.fa_assembly.RAST.CDS.1035_mRNA, bin24_SPAdes_re-assembly_contigs.fa_assembly.RAST.CDS.46, bin24_SPAdes_re-assembly_contigs.fa_assembly.RAST.CDS.46_mRNA, bin24_SPAdes_re-assembly_contigs.fa_assembly.RAST.CDS.1152, bin24_SPAdes_re-assembly_contigs.fa_assembly.RAST.CDS.294_mRNA, bin24_SPAdes_re-assembly_contigs.fa_assembly.RAST.CDS.294, bin24_SPAdes_re-assembly_contigs.fa_assembly.RAST.CDS.569_mRNA, bin24_SPAdes_re-assembly_contigs.fa_assembly.RAST.CDS.569